A KEGG organism pathway
Organism: Triticum aestivum (bread wheat) (Eukaryotes > Plants > Monocots > Grass family)
Derived from the reference map by orthology, which does not show that the pathway is active here.

[Reactions]
* trans-Cinnamate => 4-Coumarate. trans-Cinnamate + [Reduced NADPH---hemoprotein reductase] + Oxygen <=> 4-Coumarate + [Oxidized NADPH---hemoprotein reductase] + H2O (R02253, EC 1.14.14.91). Catalysed by trans-cinnamate 4-monooxygenase: 123040936, 123048956, 123053304, 123060617, 123062435, 123069147, 123071222, 123077675, 123079573, 123089637, 123099110, 123108467, 123148431, 123159216, 123166406, 123191571.
* 6-Hydroxyhexanoic acid => Adipate semialdehyde. 6-Hydroxyhexanoic acid + NADP+ <=> Adipate semialdehyde + NADPH + H+ (R05231, EC 1.1.1.2). Catalysed by alcohol dehydrogenase (NADP+): 123058727, 123058749, 123058761, 123058789, 123059928, 123062591, 123068371, 123071407, 123071408, 123074978, 123076917, 123079749, 123084388, 123084503, 123084525, 123084580, 123093522, 123093541, 123135779, 123135793, 123136851, 123150302, 123162074, 123162596, 123162659, 123169813, 123182231, 123182232, 123182234, 123182235, 123182237, 123182238, 123182239, 123182352.
* 1-Hydroxymethylnaphthalene => 1-Naphthaldehyde. 1-Hydroxymethylnaphthalene + NAD+ <=> 1-Naphthaldehyde + NADH + H+ (R06917, EC 1.1.1.1). Catalysed by S-(hydroxymethyl)glutathione dehydrogenase / alcohol dehydrogenase: 123044164, 123052045, 123088096, 123088097, 123093448, 123093449, 123098727, 123098728, 123128958, 123139708, 123146121, 123184981.
* (2-Naphthyl)methanol => 2-Naphthaldehyde. (2-Naphthyl)methanol + NAD+ <=> 2-Naphthaldehyde + NADH + H+ (R06927, EC 1.1.1.1). Catalysed by S-(hydroxymethyl)glutathione dehydrogenase / alcohol dehydrogenase: 123044164, 123052045, 123088096, 123088097, 123093448, 123093449, 123098727, 123098728, 123128958, 123139708, 123146121, 123184981.
* Cinnamoyl-CoA => p-Coumaroyl-CoA. Cinnamoyl-CoA + [Reduced NADPH---hemoprotein reductase] + Oxygen <=> p-Coumaroyl-CoA + [Oxidized NADPH---hemoprotein reductase] + H2O (R08815, EC 1.14.14.91). Catalysed by trans-cinnamate 4-monooxygenase: 123040936, 123048956, 123053304, 123060617, 123062435, 123069147, 123071222, 123077675, 123079573, 123089637, 123099110, 123108467, 123148431, 123159216, 123166406, 123191571.

The pathway described above: Degradation of aromatic compounds - Triticum aestivum (bread wheat)
KEGG pathway taes01220
Class: Pathway map
